One subsystem of genome-scale metabolic model for Pseudomonas aeruginosa PAO1 (medeirosfilho1/Integration-paeruginosa), a genome-scale metabolic model of Pseudomonas aeruginosa PAO1: 1187 reactions and 48 genes (part 4 of 26).

159. 3-Deoxy-D-manno-octulosonic acid transferase||modified Lipid A|GlcNI-C2-C12:0-secondary-C12:0|GlcNI-C3-C10:0|GlcNII-C2prime-C12:0-secondary-C12:0(2-OH)|GlcNII-C3prime-C10:0|no AraN
   CMP-KDO + Pseudomonas aeruginosa LPS core precursor 7 + KDO2-lipidA||modified Lipid A|GlcNI-C2-C12:0-secondary-C12:0|GlcNI-C3-C10:0|GlcNII-C2prime-C12:0-secondary-C12:0(2-OH)|GlcNII-C3prime-C10:0|no AraN → CMP + H+ + Pseudomonas aeruginosa LPS core precursor 1 + KDO2-lipidA||modified Lipid A|GlcNI-C2-C12:0-secondary-C12:0|GlcNI-C3-C10:0|GlcNII-C2prime-C12:0-secondary-C12:0(2-OH)|GlcNII-C3prime-C10:0|no AraN  (cytosol)
   Genes: waaA [PA4988]
   Note: PROTEIN_ASSOCIATION: WaaA
PROTEIN_CLASS: 2.4.99.12|2.4.99.13|2.4.99.14|2.4.99.15
SOURCE: Curation
DGR: null
DGR_ERROR: null
KEGG: null
METACYC: null
BIGG: null
IMO1056: null
KEGG_PATHWAY: null
METACYC_PATHWAY: null
MODELSEED_PATHWAY: null
REFERENCES: null

160. 3-Deoxy-D-manno-octulosonic acid transferase||modified Lipid A|GlcNI-C2-C12:0-secondary-C12:0|GlcNI-C3-C10:0|GlcNII-C2prime-C12:0-secondary-C12:0|GlcNII-C3prime-C10:0|no AraN
   CMP-KDO + Pseudomonas aeruginosa Lipid A||modified Lipid A|GlcNI-C2-C12:0-secondary-C12:0|GlcNI-C3-C10:0|GlcNII-C2prime-C12:0-secondary-C12:0|GlcNII-C3prime-C10:0|no AraN → CMP + H+ + Pseudomonas aeruginosa LPS core precursor 7 + KDO2-lipidA||modified Lipid A|GlcNI-C2-C12:0-secondary-C12:0|GlcNI-C3-C10:0|GlcNII-C2prime-C12:0-secondary-C12:0|GlcNII-C3prime-C10:0|no AraN  (cytosol)
   Genes: waaA [PA4988]
   Note: PROTEIN_ASSOCIATION: WaaA
PROTEIN_CLASS: 2.4.99.12|2.4.99.13|2.4.99.14|2.4.99.15
SOURCE: Curation
DGR: null
DGR_ERROR: null
KEGG: null
METACYC: null
BIGG: null
IMO1056: null
KEGG_PATHWAY: null
METACYC_PATHWAY: null
MODELSEED_PATHWAY: null
REFERENCES: null

161. 3-Deoxy-D-manno-octulosonic acid transferase||modified Lipid A|GlcNI-C2-C12:0-secondary-C12:0|GlcNI-C3-C10:0|GlcNII-C2prime-C12:0-secondary-C12:0|GlcNII-C3prime-C10:0|no AraN
   CMP-KDO + Pseudomonas aeruginosa LPS core precursor 7 + KDO2-lipidA||modified Lipid A|GlcNI-C2-C12:0-secondary-C12:0|GlcNI-C3-C10:0|GlcNII-C2prime-C12:0-secondary-C12:0|GlcNII-C3prime-C10:0|no AraN → CMP + H+ + Pseudomonas aeruginosa LPS core precursor 1 + KDO2-lipidA||modified Lipid A|GlcNI-C2-C12:0-secondary-C12:0|GlcNI-C3-C10:0|GlcNII-C2prime-C12:0-secondary-C12:0|GlcNII-C3prime-C10:0|no AraN  (cytosol)
   Genes: waaA [PA4988]
   Note: PROTEIN_ASSOCIATION: WaaA
PROTEIN_CLASS: 2.4.99.12|2.4.99.13|2.4.99.14|2.4.99.15
SOURCE: Curation
DGR: null
DGR_ERROR: null
KEGG: null
METACYC: null
BIGG: null
IMO1056: null
KEGG_PATHWAY: null
METACYC_PATHWAY: null
MODELSEED_PATHWAY: null
REFERENCES: null

162. 3-Deoxy-D-manno-octulosonic acid transferase||modified Lipid A|GlcNI-C2-C12:0-secondary-C12:0|GlcNI-C3-C10:0|GlcNII-C2prime-C12:0|GlcNII-C3prime-C10:0|no AraN
   CMP-KDO + Pseudomonas aeruginosa Lipid A||modified Lipid A|GlcNI-C2-C12:0-secondary-C12:0|GlcNI-C3-C10:0|GlcNII-C2prime-C12:0|GlcNII-C3prime-C10:0|no AraN → CMP + H+ + Pseudomonas aeruginosa LPS core precursor 7 + KDO2-lipidA||modified Lipid A|GlcNI-C2-C12:0-secondary-C12:0|GlcNI-C3-C10:0|GlcNII-C2prime-C12:0|GlcNII-C3prime-C10:0|no AraN  (cytosol)
   Genes: waaA [PA4988]
   Note: PROTEIN_ASSOCIATION: WaaA
PROTEIN_CLASS: 2.4.99.12|2.4.99.13|2.4.99.14|2.4.99.15
SOURCE: Curation
DGR: null
DGR_ERROR: null
KEGG: null
METACYC: null
BIGG: null
IMO1056: null
KEGG_PATHWAY: null
METACYC_PATHWAY: null
MODELSEED_PATHWAY: null
REFERENCES: null

163. 3-Deoxy-D-manno-octulosonic acid transferase||modified Lipid A|GlcNI-C2-C12:0-secondary-C12:0|GlcNI-C3-C10:0|GlcNII-C2prime-C12:0|GlcNII-C3prime-C10:0|no AraN
   CMP-KDO + Pseudomonas aeruginosa LPS core precursor 7 + KDO2-lipidA||modified Lipid A|GlcNI-C2-C12:0-secondary-C12:0|GlcNI-C3-C10:0|GlcNII-C2prime-C12:0|GlcNII-C3prime-C10:0|no AraN → CMP + H+ + Pseudomonas aeruginosa LPS core precursor 1 + KDO2-lipidA||modified Lipid A|GlcNI-C2-C12:0-secondary-C12:0|GlcNI-C3-C10:0|GlcNII-C2prime-C12:0|GlcNII-C3prime-C10:0|no AraN  (cytosol)
   Genes: waaA [PA4988]
   Note: PROTEIN_ASSOCIATION: WaaA
PROTEIN_CLASS: 2.4.99.12|2.4.99.13|2.4.99.14|2.4.99.15
SOURCE: Curation
DGR: null
DGR_ERROR: null
KEGG: null
METACYC: null
BIGG: null
IMO1056: null
KEGG_PATHWAY: null
METACYC_PATHWAY: null
MODELSEED_PATHWAY: null
REFERENCES: null

164. Lipid A GlcNI C3 C10:0(3-OH) hydrolysis
   H2O [periplasm] + Pseudomonas aeruginosa LPS - glycoform1||modified Lipid A|GlcNI-C2-C12:0-secondary-C12:0|GlcNI-C3-C10:0|GlcNII-C2prime-C12:0|GlcNII-C3prime-C10:0|no AraN [extracellular] → H+ [periplasm] + Pseudomonas aeruginosa LPS - glycoform1||modified Lipid A|GlcNI-C2-C12:0-secondary-C12:0|GlcNI-C3|GlcNII-C2prime-C12:0|GlcNII-C3prime-C10:0|no AraN [extracellular] + (R)-3-hydroxydecanoate [periplasm]
   Genes: pagL [PA4661]
   Note: PROTEIN_ASSOCIATION: PagL
PROTEIN_CLASS: 3.1.-.-
SOURCE: Curation
DGR: null
DGR_ERROR: null
KEGG: null
METACYC: null
BIGG: null
IMO1056: null
KEGG_PATHWAY: null
METACYC_PATHWAY: null
MODELSEED_PATHWAY: null
REFERENCES: null

165. Lipid A GlcNII C3-prime palmitoyltransferase (PE, outer leaflet of ourter membrane)
   phosphatidylethanolamine dihexadecanoyl [periplasm] + Pseudomonas aeruginosa LPS - glycoform1||modified Lipid A|GlcNI-C2-C12:0-secondary-C12:0|GlcNI-C3|GlcNII-C2prime-C12:0|GlcNII-C3prime-C10:0|no AraN [extracellular] → 2-Acyl-sn-glycero-3-phosphoethanolamine (n-C16:0) [periplasm] + Pseudomonas aeruginosa LPS - glycoform1||modified Lipid A|GlcNI-C2-C12:0-secondary-C12:0|GlcNI-C3|GlcNII-C2prime-C12:0|GlcNII-C3prime-C10:0-secondary-C16:0|no AraN [extracellular]
   Genes: PA1343
   Note: PROTEIN_ASSOCIATION: PagP
PROTEIN_CLASS: 2.3.1.-
SOURCE: Curation
DGR: null
DGR_ERROR: null
KEGG: null
METACYC: null
BIGG: null
IMO1056: null
KEGG_PATHWAY: null
METACYC_PATHWAY: null
MODELSEED_PATHWAY: null
REFERENCES: null

166. Lipid A GlcNII C3-prime palmitoyltransferase (PG, outer leaflet of ourter membrane)
   Phosphatidylglycerol dihexadecanoyl [periplasm] + Pseudomonas aeruginosa LPS - glycoform1||modified Lipid A|GlcNI-C2-C12:0-secondary-C12:0|GlcNI-C3|GlcNII-C2prime-C12:0|GlcNII-C3prime-C10:0|no AraN [extracellular] → 2-Acyl-sn-glycero-3-phosphoglycerol hexadecanoyl [periplasm] + Pseudomonas aeruginosa LPS - glycoform1||modified Lipid A|GlcNI-C2-C12:0-secondary-C12:0|GlcNI-C3|GlcNII-C2prime-C12:0|GlcNII-C3prime-C10:0-secondary-C16:0|no AraN [extracellular]
   Genes: PA1343
   Note: PROTEIN_ASSOCIATION: PagP
PROTEIN_CLASS: 2.3.1.-
SOURCE: Curation
DGR: null
DGR_ERROR: null
KEGG: null
METACYC: null
BIGG: null
IMO1056: null
KEGG_PATHWAY: null
METACYC_PATHWAY: null
MODELSEED_PATHWAY: null
REFERENCES: null

167. Lipid A GlcNII C3-prime palmitoyltransferase (PC, outer leaflet of ourter membrane)
   Pseudomonas aeruginosa LPS - glycoform1||modified Lipid A|GlcNI-C2-C12:0-secondary-C12:0|GlcNI-C3|GlcNII-C2prime-C12:0|GlcNII-C3prime-C10:0|no AraN [extracellular] + 1,2-Dihexadecanoyl-sn-glycero-3-phosphocholine [periplasm] → Pseudomonas aeruginosa LPS - glycoform1||modified Lipid A|GlcNI-C2-C12:0-secondary-C12:0|GlcNI-C3|GlcNII-C2prime-C12:0|GlcNII-C3prime-C10:0-secondary-C16:0|no AraN [extracellular] + 2-Acyl-sn-glycero-3-phosphocholine hexadecanoyl [periplasm]
   Genes: PA1343
   Note: PROTEIN_ASSOCIATION: PagP
PROTEIN_CLASS: 2.3.1.-
SOURCE: Curation
DGR: null
DGR_ERROR: null
KEGG: null
METACYC: null
BIGG: null
IMO1056: null
KEGG_PATHWAY: null
METACYC_PATHWAY: null
MODELSEED_PATHWAY: null
REFERENCES: null

168. Lipid A GlcNI C3 C10:0(3-OH) hydrolysis
   H2O [periplasm] + Pseudomonas aeruginosa LPS - glycoform1||modified Lipid A|GlcNI-C2-C12:0-secondary-C12:0|GlcNI-C3-C10:0|GlcNII-C2prime-C12:0-secondary-C12:0(2-OH)|GlcNII-C3prime-C10:0|GlcNI-C1-AraN [extracellular] → H+ [periplasm] + Pseudomonas aeruginosa LPS - glycoform1||modified Lipid A|GlcNI-C2-C12:0-secondary-C12:0|GlcNI-C3|GlcNII-C2prime-C12:0-secondary-C12:0(2-OH)|GlcNII-C3prime-C10:0|GlcNI-C1-AraN [extracellular] + (R)-3-hydroxydecanoate [periplasm]
   Genes: pagL [PA4661]
   Note: PROTEIN_ASSOCIATION: PagL
PROTEIN_CLASS: 3.1.-.-
SOURCE: Curation
DGR: null
DGR_ERROR: null
KEGG: null
METACYC: null
BIGG: null
IMO1056: null
KEGG_PATHWAY: null
METACYC_PATHWAY: null
MODELSEED_PATHWAY: null
REFERENCES: null

169. Lipid A GlcNII C3-prime palmitoyltransferase (PE, outer leaflet of ourter membrane)
   phosphatidylethanolamine dihexadecanoyl [periplasm] + Pseudomonas aeruginosa LPS - glycoform1||modified Lipid A|GlcNI-C2-C12:0-secondary-C12:0|GlcNI-C3|GlcNII-C2prime-C12:0-secondary-C12:0(2-OH)|GlcNII-C3prime-C10:0|GlcNI-C1-AraN [extracellular] → 2-Acyl-sn-glycero-3-phosphoethanolamine (n-C16:0) [periplasm] + Pseudomonas aeruginosa LPS - glycoform1||modified Lipid A|GlcNI-C2-C12:0-secondary-C12:0|GlcNI-C3|GlcNII-C2prime-C12:0-secondary-C12:0(2-OH)|GlcNII-C3prime-C10:0-secondary-C16:0|GlcNI-C1-AraN [extracellular]
   Genes: PA1343
   Note: PROTEIN_ASSOCIATION: PagP
PROTEIN_CLASS: 2.3.1.-
SOURCE: Curation
DGR: null
DGR_ERROR: null
KEGG: null
METACYC: null
BIGG: null
IMO1056: null
KEGG_PATHWAY: null
METACYC_PATHWAY: null
MODELSEED_PATHWAY: null
REFERENCES: null

170. Lipid A GlcNII C3-prime palmitoyltransferase (PG, outer leaflet of ourter membrane)
   Phosphatidylglycerol dihexadecanoyl [periplasm] + Pseudomonas aeruginosa LPS - glycoform1||modified Lipid A|GlcNI-C2-C12:0-secondary-C12:0|GlcNI-C3|GlcNII-C2prime-C12:0-secondary-C12:0(2-OH)|GlcNII-C3prime-C10:0|GlcNI-C1-AraN [extracellular] → 2-Acyl-sn-glycero-3-phosphoglycerol hexadecanoyl [periplasm] + Pseudomonas aeruginosa LPS - glycoform1||modified Lipid A|GlcNI-C2-C12:0-secondary-C12:0|GlcNI-C3|GlcNII-C2prime-C12:0-secondary-C12:0(2-OH)|GlcNII-C3prime-C10:0-secondary-C16:0|GlcNI-C1-AraN [extracellular]
   Genes: PA1343
   Note: PROTEIN_ASSOCIATION: PagP
PROTEIN_CLASS: 2.3.1.-
SOURCE: Curation
DGR: null
DGR_ERROR: null
KEGG: null
METACYC: null
BIGG: null
IMO1056: null
KEGG_PATHWAY: null
METACYC_PATHWAY: null
MODELSEED_PATHWAY: null
REFERENCES: null

171. Lipid A GlcNII C3-prime palmitoyltransferase (PC, outer leaflet of ourter membrane)
   Pseudomonas aeruginosa LPS - glycoform1||modified Lipid A|GlcNI-C2-C12:0-secondary-C12:0|GlcNI-C3|GlcNII-C2prime-C12:0-secondary-C12:0(2-OH)|GlcNII-C3prime-C10:0|GlcNI-C1-AraN [extracellular] + 1,2-Dihexadecanoyl-sn-glycero-3-phosphocholine [periplasm] → Pseudomonas aeruginosa LPS - glycoform1||modified Lipid A|GlcNI-C2-C12:0-secondary-C12:0|GlcNI-C3|GlcNII-C2prime-C12:0-secondary-C12:0(2-OH)|GlcNII-C3prime-C10:0-secondary-C16:0|GlcNI-C1-AraN [extracellular] + 2-Acyl-sn-glycero-3-phosphocholine hexadecanoyl [periplasm]
   Genes: PA1343
   Note: PROTEIN_ASSOCIATION: PagP
PROTEIN_CLASS: 2.3.1.-
SOURCE: Curation
DGR: null
DGR_ERROR: null
KEGG: null
METACYC: null
BIGG: null
IMO1056: null
KEGG_PATHWAY: null
METACYC_PATHWAY: null
MODELSEED_PATHWAY: null
REFERENCES: null

172. Lipid A GlcNI C3 C10:0(3-OH) hydrolysis
   H2O [periplasm] + Pseudomonas aeruginosa LPS - glycoform1||modified Lipid A|GlcNI-C2-C12:0|GlcNI-C3-C10:0|GlcNII-C2prime-C12:0|GlcNII-C3prime-C10:0|GlcNII-C1prime-AraN [extracellular] → H+ [periplasm] + Pseudomonas aeruginosa LPS - glycoform1||modified Lipid A|GlcNI-C2-C12:0|GlcNI-C3|GlcNII-C2prime-C12:0|GlcNII-C3prime-C10:0|GlcNII-C1prime-AraN [extracellular] + (R)-3-hydroxydecanoate [periplasm]
   Genes: pagL [PA4661]
   Note: PROTEIN_ASSOCIATION: PagL
PROTEIN_CLASS: 3.1.-.-
SOURCE: Curation
DGR: null
DGR_ERROR: null
KEGG: null
METACYC: null
BIGG: null
IMO1056: null
KEGG_PATHWAY: null
METACYC_PATHWAY: null
MODELSEED_PATHWAY: null
REFERENCES: null

173. Lipid A GlcNII C3-prime palmitoyltransferase (PE, outer leaflet of ourter membrane)
   phosphatidylethanolamine dihexadecanoyl [periplasm] + Pseudomonas aeruginosa LPS - glycoform1||modified Lipid A|GlcNI-C2-C12:0|GlcNI-C3|GlcNII-C2prime-C12:0|GlcNII-C3prime-C10:0|GlcNII-C1prime-AraN [extracellular] → 2-Acyl-sn-glycero-3-phosphoethanolamine (n-C16:0) [periplasm] + Pseudomonas aeruginosa LPS - glycoform1||modified Lipid A|GlcNI-C2-C12:0|GlcNI-C3|GlcNII-C2prime-C12:0|GlcNII-C3prime-C10:0-secondary-C16:0|GlcNII-C1prime-AraN [extracellular]
   Genes: PA1343
   Note: PROTEIN_ASSOCIATION: PagP
PROTEIN_CLASS: 2.3.1.-
SOURCE: Curation
DGR: null
DGR_ERROR: null
KEGG: null
METACYC: null
BIGG: null
IMO1056: null
KEGG_PATHWAY: null
METACYC_PATHWAY: null
MODELSEED_PATHWAY: null
REFERENCES: null

174. Lipid A GlcNII C3-prime palmitoyltransferase (PG, outer leaflet of ourter membrane)
   Phosphatidylglycerol dihexadecanoyl [periplasm] + Pseudomonas aeruginosa LPS - glycoform1||modified Lipid A|GlcNI-C2-C12:0|GlcNI-C3|GlcNII-C2prime-C12:0|GlcNII-C3prime-C10:0|GlcNII-C1prime-AraN [extracellular] → 2-Acyl-sn-glycero-3-phosphoglycerol hexadecanoyl [periplasm] + Pseudomonas aeruginosa LPS - glycoform1||modified Lipid A|GlcNI-C2-C12:0|GlcNI-C3|GlcNII-C2prime-C12:0|GlcNII-C3prime-C10:0-secondary-C16:0|GlcNII-C1prime-AraN [extracellular]
   Genes: PA1343
   Note: PROTEIN_ASSOCIATION: PagP
PROTEIN_CLASS: 2.3.1.-
SOURCE: Curation
DGR: null
DGR_ERROR: null
KEGG: null
METACYC: null
BIGG: null
IMO1056: null
KEGG_PATHWAY: null
METACYC_PATHWAY: null
MODELSEED_PATHWAY: null
REFERENCES: null

175. Lipid A GlcNII C3-prime palmitoyltransferase (PC, outer leaflet of ourter membrane)
   Pseudomonas aeruginosa LPS - glycoform1||modified Lipid A|GlcNI-C2-C12:0|GlcNI-C3|GlcNII-C2prime-C12:0|GlcNII-C3prime-C10:0|GlcNII-C1prime-AraN [extracellular] + 1,2-Dihexadecanoyl-sn-glycero-3-phosphocholine [periplasm] → Pseudomonas aeruginosa LPS - glycoform1||modified Lipid A|GlcNI-C2-C12:0|GlcNI-C3|GlcNII-C2prime-C12:0|GlcNII-C3prime-C10:0-secondary-C16:0|GlcNII-C1prime-AraN [extracellular] + 2-Acyl-sn-glycero-3-phosphocholine hexadecanoyl [periplasm]
   Genes: PA1343
   Note: PROTEIN_ASSOCIATION: PagP
PROTEIN_CLASS: 2.3.1.-
SOURCE: Curation
DGR: null
DGR_ERROR: null
KEGG: null
METACYC: null
BIGG: null
IMO1056: null
KEGG_PATHWAY: null
METACYC_PATHWAY: null
MODELSEED_PATHWAY: null
REFERENCES: null

176. Lipid A GlcNI C3 C10:0(3-OH) hydrolysis
   H2O [periplasm] + Pseudomonas aeruginosa LPS - glycoform1||modified Lipid A|GlcNI-C2-C12:0-secondary-C12:0(2-OH)|GlcNI-C3-C10:0|GlcNII-C2prime-C12:0-secondary-C12:0(2-OH)|GlcNII-C3prime-C10:0|no AraN [extracellular] → H+ [periplasm] + Pseudomonas aeruginosa LPS - glycoform1||modified Lipid A|GlcNI-C2-C12:0-secondary-C12:0(2-OH)|GlcNI-C3|GlcNII-C2prime-C12:0-secondary-C12:0(2-OH)|GlcNII-C3prime-C10:0|no AraN [extracellular] + (R)-3-hydroxydecanoate [periplasm]
   Genes: pagL [PA4661]
   Note: PROTEIN_ASSOCIATION: PagL
PROTEIN_CLASS: 3.1.-.-
SOURCE: Curation
DGR: null
DGR_ERROR: null
KEGG: null
METACYC: null
BIGG: null
IMO1056: null
KEGG_PATHWAY: null
METACYC_PATHWAY: null
MODELSEED_PATHWAY: null
REFERENCES: null

177. Lipid A GlcNII C3-prime palmitoyltransferase (PE, outer leaflet of ourter membrane)
   phosphatidylethanolamine dihexadecanoyl [periplasm] + Pseudomonas aeruginosa LPS - glycoform1||modified Lipid A|GlcNI-C2-C12:0-secondary-C12:0(2-OH)|GlcNI-C3|GlcNII-C2prime-C12:0-secondary-C12:0(2-OH)|GlcNII-C3prime-C10:0|no AraN [extracellular] → 2-Acyl-sn-glycero-3-phosphoethanolamine (n-C16:0) [periplasm] + Pseudomonas aeruginosa LPS - glycoform1||modified Lipid A|GlcNI-C2-C12:0-secondary-C12:0(2-OH)|GlcNI-C3|GlcNII-C2prime-C12:0-secondary-C12:0(2-OH)|GlcNII-C3prime-C10:0-secondary-C16:0|no AraN [extracellular]
   Genes: PA1343
   Note: PROTEIN_ASSOCIATION: PagP
PROTEIN_CLASS: 2.3.1.-
SOURCE: Curation
DGR: null
DGR_ERROR: null
KEGG: null
METACYC: null
BIGG: null
IMO1056: null
KEGG_PATHWAY: null
METACYC_PATHWAY: null
MODELSEED_PATHWAY: null
REFERENCES: null

178. Lipid A GlcNII C3-prime palmitoyltransferase (PG, outer leaflet of ourter membrane)
   Phosphatidylglycerol dihexadecanoyl [periplasm] + Pseudomonas aeruginosa LPS - glycoform1||modified Lipid A|GlcNI-C2-C12:0-secondary-C12:0(2-OH)|GlcNI-C3|GlcNII-C2prime-C12:0-secondary-C12:0(2-OH)|GlcNII-C3prime-C10:0|no AraN [extracellular] → 2-Acyl-sn-glycero-3-phosphoglycerol hexadecanoyl [periplasm] + Pseudomonas aeruginosa LPS - glycoform1||modified Lipid A|GlcNI-C2-C12:0-secondary-C12:0(2-OH)|GlcNI-C3|GlcNII-C2prime-C12:0-secondary-C12:0(2-OH)|GlcNII-C3prime-C10:0-secondary-C16:0|no AraN [extracellular]
   Genes: PA1343
   Note: PROTEIN_ASSOCIATION: PagP
PROTEIN_CLASS: 2.3.1.-
SOURCE: Curation
DGR: null
DGR_ERROR: null
KEGG: null
METACYC: null
BIGG: null
IMO1056: null
KEGG_PATHWAY: null
METACYC_PATHWAY: null
MODELSEED_PATHWAY: null
REFERENCES: null

179. Lipid A GlcNII C3-prime palmitoyltransferase (PC, outer leaflet of ourter membrane)
   Pseudomonas aeruginosa LPS - glycoform1||modified Lipid A|GlcNI-C2-C12:0-secondary-C12:0(2-OH)|GlcNI-C3|GlcNII-C2prime-C12:0-secondary-C12:0(2-OH)|GlcNII-C3prime-C10:0|no AraN [extracellular] + 1,2-Dihexadecanoyl-sn-glycero-3-phosphocholine [periplasm] → Pseudomonas aeruginosa LPS - glycoform1||modified Lipid A|GlcNI-C2-C12:0-secondary-C12:0(2-OH)|GlcNI-C3|GlcNII-C2prime-C12:0-secondary-C12:0(2-OH)|GlcNII-C3prime-C10:0-secondary-C16:0|no AraN [extracellular] + 2-Acyl-sn-glycero-3-phosphocholine hexadecanoyl [periplasm]
   Genes: PA1343
   Note: PROTEIN_ASSOCIATION: PagP
PROTEIN_CLASS: 2.3.1.-
SOURCE: Curation
DGR: null
DGR_ERROR: null
KEGG: null
METACYC: null
BIGG: null
IMO1056: null
KEGG_PATHWAY: null
METACYC_PATHWAY: null
MODELSEED_PATHWAY: null
REFERENCES: null

180. Lipid A GlcNI C3 C10:0(3-OH) hydrolysis
   H2O [periplasm] + Pseudomonas aeruginosa LPS - glycoform1||modified Lipid A|GlcNI-C2-C12:0|GlcNI-C3-C10:0|GlcNII-C2prime-C12:0|GlcNII-C3prime-C10:0|GlcNI-C1-AraN GlcNII-C1prime-AraN [extracellular] → H+ [periplasm] + Pseudomonas aeruginosa LPS - glycoform1||modified Lipid A|GlcNI-C2-C12:0|GlcNI-C3|GlcNII-C2prime-C12:0|GlcNII-C3prime-C10:0|GlcNI-C1-AraN GlcNII-C1prime-AraN [extracellular] + (R)-3-hydroxydecanoate [periplasm]
   Genes: pagL [PA4661]
   Note: PROTEIN_ASSOCIATION: PagL
PROTEIN_CLASS: 3.1.-.-
SOURCE: Curation
DGR: null
DGR_ERROR: null
KEGG: null
METACYC: null
BIGG: null
IMO1056: null
KEGG_PATHWAY: null
METACYC_PATHWAY: null
MODELSEED_PATHWAY: null
REFERENCES: null

181. Lipid A GlcNII C3-prime palmitoyltransferase (PE, outer leaflet of ourter membrane)
   phosphatidylethanolamine dihexadecanoyl [periplasm] + Pseudomonas aeruginosa LPS - glycoform1||modified Lipid A|GlcNI-C2-C12:0|GlcNI-C3|GlcNII-C2prime-C12:0|GlcNII-C3prime-C10:0|GlcNI-C1-AraN GlcNII-C1prime-AraN [extracellular] → 2-Acyl-sn-glycero-3-phosphoethanolamine (n-C16:0) [periplasm] + Pseudomonas aeruginosa LPS - glycoform1||modified Lipid A|GlcNI-C2-C12:0|GlcNI-C3|GlcNII-C2prime-C12:0|GlcNII-C3prime-C10:0-secondary-C16:0|GlcNI-C1-AraN GlcNII-C1prime-AraN [extracellular]
   Genes: PA1343
   Note: PROTEIN_ASSOCIATION: PagP
PROTEIN_CLASS: 2.3.1.-
SOURCE: Curation
DGR: null
DGR_ERROR: null
KEGG: null
METACYC: null
BIGG: null
IMO1056: null
KEGG_PATHWAY: null
METACYC_PATHWAY: null
MODELSEED_PATHWAY: null
REFERENCES: null

182. Lipid A GlcNII C3-prime palmitoyltransferase (PG, outer leaflet of ourter membrane)
   Phosphatidylglycerol dihexadecanoyl [periplasm] + Pseudomonas aeruginosa LPS - glycoform1||modified Lipid A|GlcNI-C2-C12:0|GlcNI-C3|GlcNII-C2prime-C12:0|GlcNII-C3prime-C10:0|GlcNI-C1-AraN GlcNII-C1prime-AraN [extracellular] → 2-Acyl-sn-glycero-3-phosphoglycerol hexadecanoyl [periplasm] + Pseudomonas aeruginosa LPS - glycoform1||modified Lipid A|GlcNI-C2-C12:0|GlcNI-C3|GlcNII-C2prime-C12:0|GlcNII-C3prime-C10:0-secondary-C16:0|GlcNI-C1-AraN GlcNII-C1prime-AraN [extracellular]
   Genes: PA1343
   Note: PROTEIN_ASSOCIATION: PagP
PROTEIN_CLASS: 2.3.1.-
SOURCE: Curation
DGR: null
DGR_ERROR: null
KEGG: null
METACYC: null
BIGG: null
IMO1056: null
KEGG_PATHWAY: null
METACYC_PATHWAY: null
MODELSEED_PATHWAY: null
REFERENCES: null

183. Lipid A GlcNII C3-prime palmitoyltransferase (PC, outer leaflet of ourter membrane)
   Pseudomonas aeruginosa LPS - glycoform1||modified Lipid A|GlcNI-C2-C12:0|GlcNI-C3|GlcNII-C2prime-C12:0|GlcNII-C3prime-C10:0|GlcNI-C1-AraN GlcNII-C1prime-AraN [extracellular] + 1,2-Dihexadecanoyl-sn-glycero-3-phosphocholine [periplasm] → Pseudomonas aeruginosa LPS - glycoform1||modified Lipid A|GlcNI-C2-C12:0|GlcNI-C3|GlcNII-C2prime-C12:0|GlcNII-C3prime-C10:0-secondary-C16:0|GlcNI-C1-AraN GlcNII-C1prime-AraN [extracellular] + 2-Acyl-sn-glycero-3-phosphocholine hexadecanoyl [periplasm]
   Genes: PA1343
   Note: PROTEIN_ASSOCIATION: PagP
PROTEIN_CLASS: 2.3.1.-
SOURCE: Curation
DGR: null
DGR_ERROR: null
KEGG: null
METACYC: null
BIGG: null
IMO1056: null
KEGG_PATHWAY: null
METACYC_PATHWAY: null
MODELSEED_PATHWAY: null
REFERENCES: null

184. Lipid A GlcNI C3 C10:0(3-OH) hydrolysis
   H2O [periplasm] + Pseudomonas aeruginosa LPS - glycoform1||modified Lipid A|GlcNI-C2-C12:0-secondary-C12:0(2-OH)|GlcNI-C3-C10:0|GlcNII-C2prime-C12:0|GlcNII-C3prime-C10:0|GlcNI-C1-AraN GlcNII-C1prime-AraN [extracellular] → H+ [periplasm] + Pseudomonas aeruginosa LPS - glycoform1||modified Lipid A|GlcNI-C2-C12:0-secondary-C12:0(2-OH)|GlcNI-C3|GlcNII-C2prime-C12:0|GlcNII-C3prime-C10:0|GlcNI-C1-AraN GlcNII-C1prime-AraN [extracellular] + (R)-3-hydroxydecanoate [periplasm]
   Genes: pagL [PA4661]
   Note: PROTEIN_ASSOCIATION: PagL
PROTEIN_CLASS: 3.1.-.-
SOURCE: Curation
DGR: null
DGR_ERROR: null
KEGG: null
METACYC: null
BIGG: null
IMO1056: null
KEGG_PATHWAY: null
METACYC_PATHWAY: null
MODELSEED_PATHWAY: null
REFERENCES: null

185. Lipid A GlcNII C3-prime palmitoyltransferase (PE, outer leaflet of ourter membrane)
   phosphatidylethanolamine dihexadecanoyl [periplasm] + Pseudomonas aeruginosa LPS - glycoform1||modified Lipid A|GlcNI-C2-C12:0-secondary-C12:0(2-OH)|GlcNI-C3|GlcNII-C2prime-C12:0|GlcNII-C3prime-C10:0|GlcNI-C1-AraN GlcNII-C1prime-AraN [extracellular] → 2-Acyl-sn-glycero-3-phosphoethanolamine (n-C16:0) [periplasm] + Pseudomonas aeruginosa LPS - glycoform1||modified Lipid A|GlcNI-C2-C12:0-secondary-C12:0(2-OH)|GlcNI-C3|GlcNII-C2prime-C12:0|GlcNII-C3prime-C10:0-secondary-C16:0|GlcNI-C1-AraN GlcNII-C1prime-AraN [extracellular]
   Genes: PA1343
   Note: PROTEIN_ASSOCIATION: PagP
PROTEIN_CLASS: 2.3.1.-
SOURCE: Curation
DGR: null
DGR_ERROR: null
KEGG: null
METACYC: null
BIGG: null
IMO1056: null
KEGG_PATHWAY: null
METACYC_PATHWAY: null
MODELSEED_PATHWAY: null
REFERENCES: null

186. Lipid A GlcNII C3-prime palmitoyltransferase (PG, outer leaflet of ourter membrane)
   Phosphatidylglycerol dihexadecanoyl [periplasm] + Pseudomonas aeruginosa LPS - glycoform1||modified Lipid A|GlcNI-C2-C12:0-secondary-C12:0(2-OH)|GlcNI-C3|GlcNII-C2prime-C12:0|GlcNII-C3prime-C10:0|GlcNI-C1-AraN GlcNII-C1prime-AraN [extracellular] → 2-Acyl-sn-glycero-3-phosphoglycerol hexadecanoyl [periplasm] + Pseudomonas aeruginosa LPS - glycoform1||modified Lipid A|GlcNI-C2-C12:0-secondary-C12:0(2-OH)|GlcNI-C3|GlcNII-C2prime-C12:0|GlcNII-C3prime-C10:0-secondary-C16:0|GlcNI-C1-AraN GlcNII-C1prime-AraN [extracellular]
   Genes: PA1343
   Note: PROTEIN_ASSOCIATION: PagP
PROTEIN_CLASS: 2.3.1.-
SOURCE: Curation
DGR: null
DGR_ERROR: null
KEGG: null
METACYC: null
BIGG: null
IMO1056: null
KEGG_PATHWAY: null
METACYC_PATHWAY: null
MODELSEED_PATHWAY: null
REFERENCES: null

187. Lipid A GlcNII C3-prime palmitoyltransferase (PC, outer leaflet of ourter membrane)
   Pseudomonas aeruginosa LPS - glycoform1||modified Lipid A|GlcNI-C2-C12:0-secondary-C12:0(2-OH)|GlcNI-C3|GlcNII-C2prime-C12:0|GlcNII-C3prime-C10:0|GlcNI-C1-AraN GlcNII-C1prime-AraN [extracellular] + 1,2-Dihexadecanoyl-sn-glycero-3-phosphocholine [periplasm] → Pseudomonas aeruginosa LPS - glycoform1||modified Lipid A|GlcNI-C2-C12:0-secondary-C12:0(2-OH)|GlcNI-C3|GlcNII-C2prime-C12:0|GlcNII-C3prime-C10:0-secondary-C16:0|GlcNI-C1-AraN GlcNII-C1prime-AraN [extracellular] + 2-Acyl-sn-glycero-3-phosphocholine hexadecanoyl [periplasm]
   Genes: PA1343
   Note: PROTEIN_ASSOCIATION: PagP
PROTEIN_CLASS: 2.3.1.-
SOURCE: Curation
DGR: null
DGR_ERROR: null
KEGG: null
METACYC: null
BIGG: null
IMO1056: null
KEGG_PATHWAY: null
METACYC_PATHWAY: null
MODELSEED_PATHWAY: null
REFERENCES: null

188. Lipid A GlcNI C3 C10:0(3-OH) hydrolysis
   H2O [periplasm] + Pseudomonas aeruginosa LPS - glycoform1||modified Lipid A|GlcNI-C2-C12:0-secondary-C12:0(2-OH)|GlcNI-C3-C10:0|GlcNII-C2prime-C12:0|GlcNII-C3prime-C10:0|GlcNII-C1prime-AraN [extracellular] → H+ [periplasm] + Pseudomonas aeruginosa LPS - glycoform1||modified Lipid A|GlcNI-C2-C12:0-secondary-C12:0(2-OH)|GlcNI-C3|GlcNII-C2prime-C12:0|GlcNII-C3prime-C10:0|GlcNII-C1prime-AraN [extracellular] + (R)-3-hydroxydecanoate [periplasm]
   Genes: pagL [PA4661]
   Note: PROTEIN_ASSOCIATION: PagL
PROTEIN_CLASS: 3.1.-.-
SOURCE: Curation
DGR: null
DGR_ERROR: null
KEGG: null
METACYC: null
BIGG: null
IMO1056: null
KEGG_PATHWAY: null
METACYC_PATHWAY: null
MODELSEED_PATHWAY: null
REFERENCES: null

189. Lipid A GlcNII C3-prime palmitoyltransferase (PE, outer leaflet of ourter membrane)
   phosphatidylethanolamine dihexadecanoyl [periplasm] + Pseudomonas aeruginosa LPS - glycoform1||modified Lipid A|GlcNI-C2-C12:0-secondary-C12:0(2-OH)|GlcNI-C3|GlcNII-C2prime-C12:0|GlcNII-C3prime-C10:0|GlcNII-C1prime-AraN [extracellular] → 2-Acyl-sn-glycero-3-phosphoethanolamine (n-C16:0) [periplasm] + Pseudomonas aeruginosa LPS - glycoform1||modified Lipid A|GlcNI-C2-C12:0-secondary-C12:0(2-OH)|GlcNI-C3|GlcNII-C2prime-C12:0|GlcNII-C3prime-C10:0-secondary-C16:0|GlcNII-C1prime-AraN [extracellular]
   Genes: PA1343
   Note: PROTEIN_ASSOCIATION: PagP
PROTEIN_CLASS: 2.3.1.-
SOURCE: Curation
DGR: null
DGR_ERROR: null
KEGG: null
METACYC: null
BIGG: null
IMO1056: null
KEGG_PATHWAY: null
METACYC_PATHWAY: null
MODELSEED_PATHWAY: null
REFERENCES: null

190. Lipid A GlcNII C3-prime palmitoyltransferase (PG, outer leaflet of ourter membrane)
   Phosphatidylglycerol dihexadecanoyl [periplasm] + Pseudomonas aeruginosa LPS - glycoform1||modified Lipid A|GlcNI-C2-C12:0-secondary-C12:0(2-OH)|GlcNI-C3|GlcNII-C2prime-C12:0|GlcNII-C3prime-C10:0|GlcNII-C1prime-AraN [extracellular] → 2-Acyl-sn-glycero-3-phosphoglycerol hexadecanoyl [periplasm] + Pseudomonas aeruginosa LPS - glycoform1||modified Lipid A|GlcNI-C2-C12:0-secondary-C12:0(2-OH)|GlcNI-C3|GlcNII-C2prime-C12:0|GlcNII-C3prime-C10:0-secondary-C16:0|GlcNII-C1prime-AraN [extracellular]
   Genes: PA1343
   Note: PROTEIN_ASSOCIATION: PagP
PROTEIN_CLASS: 2.3.1.-
SOURCE: Curation
DGR: null
DGR_ERROR: null
KEGG: null
METACYC: null
BIGG: null
IMO1056: null
KEGG_PATHWAY: null
METACYC_PATHWAY: null
MODELSEED_PATHWAY: null
REFERENCES: null

191. Lipid A GlcNII C3-prime palmitoyltransferase (PC, outer leaflet of ourter membrane)
   Pseudomonas aeruginosa LPS - glycoform1||modified Lipid A|GlcNI-C2-C12:0-secondary-C12:0(2-OH)|GlcNI-C3|GlcNII-C2prime-C12:0|GlcNII-C3prime-C10:0|GlcNII-C1prime-AraN [extracellular] + 1,2-Dihexadecanoyl-sn-glycero-3-phosphocholine [periplasm] → Pseudomonas aeruginosa LPS - glycoform1||modified Lipid A|GlcNI-C2-C12:0-secondary-C12:0(2-OH)|GlcNI-C3|GlcNII-C2prime-C12:0|GlcNII-C3prime-C10:0-secondary-C16:0|GlcNII-C1prime-AraN [extracellular] + 2-Acyl-sn-glycero-3-phosphocholine hexadecanoyl [periplasm]
   Genes: PA1343
   Note: PROTEIN_ASSOCIATION: PagP
PROTEIN_CLASS: 2.3.1.-
SOURCE: Curation
DGR: null
DGR_ERROR: null
KEGG: null
METACYC: null
BIGG: null
IMO1056: null
KEGG_PATHWAY: null
METACYC_PATHWAY: null
MODELSEED_PATHWAY: null
REFERENCES: null

192. Lipid A GlcNI C3 C10:0(3-OH) hydrolysis
   H2O [periplasm] + Pseudomonas aeruginosa LPS - glycoform1||modified Lipid A|GlcNI-C2-C12:0-secondary-C12:0|GlcNI-C3-C10:0|GlcNII-C2prime-C12:0-secondary-C12:0(2-OH)|GlcNII-C3prime-C10:0|no AraN [extracellular] → H+ [periplasm] + Pseudomonas aeruginosa LPS - glycoform1||modified Lipid A|GlcNI-C2-C12:0-secondary-C12:0|GlcNI-C3|GlcNII-C2prime-C12:0-secondary-C12:0(2-OH)|GlcNII-C3prime-C10:0|no AraN [extracellular] + (R)-3-hydroxydecanoate [periplasm]
   Genes: pagL [PA4661]
   Note: PROTEIN_ASSOCIATION: PagL
PROTEIN_CLASS: 3.1.-.-
SOURCE: Curation
DGR: null
DGR_ERROR: null
KEGG: null
METACYC: null
BIGG: null
IMO1056: null
KEGG_PATHWAY: null
METACYC_PATHWAY: null
MODELSEED_PATHWAY: null
REFERENCES: null

193. Lipid A GlcNII C3-prime palmitoyltransferase (PE, outer leaflet of ourter membrane)
   phosphatidylethanolamine dihexadecanoyl [periplasm] + Pseudomonas aeruginosa LPS - glycoform1||modified Lipid A|GlcNI-C2-C12:0-secondary-C12:0|GlcNI-C3|GlcNII-C2prime-C12:0-secondary-C12:0(2-OH)|GlcNII-C3prime-C10:0|no AraN [extracellular] → 2-Acyl-sn-glycero-3-phosphoethanolamine (n-C16:0) [periplasm] + Pseudomonas aeruginosa LPS - glycoform1||modified Lipid A|GlcNI-C2-C12:0-secondary-C12:0|GlcNI-C3|GlcNII-C2prime-C12:0-secondary-C12:0(2-OH)|GlcNII-C3prime-C10:0-secondary-C16:0|no AraN [extracellular]
   Genes: PA1343
   Note: PROTEIN_ASSOCIATION: PagP
PROTEIN_CLASS: 2.3.1.-
SOURCE: Curation
DGR: null
DGR_ERROR: null
KEGG: null
METACYC: null
BIGG: null
IMO1056: null
KEGG_PATHWAY: null
METACYC_PATHWAY: null
MODELSEED_PATHWAY: null
REFERENCES: null

194. Lipid A GlcNII C3-prime palmitoyltransferase (PG, outer leaflet of ourter membrane)
   Phosphatidylglycerol dihexadecanoyl [periplasm] + Pseudomonas aeruginosa LPS - glycoform1||modified Lipid A|GlcNI-C2-C12:0-secondary-C12:0|GlcNI-C3|GlcNII-C2prime-C12:0-secondary-C12:0(2-OH)|GlcNII-C3prime-C10:0|no AraN [extracellular] → 2-Acyl-sn-glycero-3-phosphoglycerol hexadecanoyl [periplasm] + Pseudomonas aeruginosa LPS - glycoform1||modified Lipid A|GlcNI-C2-C12:0-secondary-C12:0|GlcNI-C3|GlcNII-C2prime-C12:0-secondary-C12:0(2-OH)|GlcNII-C3prime-C10:0-secondary-C16:0|no AraN [extracellular]
   Genes: PA1343
   Note: PROTEIN_ASSOCIATION: PagP
PROTEIN_CLASS: 2.3.1.-
SOURCE: Curation
DGR: null
DGR_ERROR: null
KEGG: null
METACYC: null
BIGG: null
IMO1056: null
KEGG_PATHWAY: null
METACYC_PATHWAY: null
MODELSEED_PATHWAY: null
REFERENCES: null

195. Lipid A GlcNII C3-prime palmitoyltransferase (PC, outer leaflet of ourter membrane)
   Pseudomonas aeruginosa LPS - glycoform1||modified Lipid A|GlcNI-C2-C12:0-secondary-C12:0|GlcNI-C3|GlcNII-C2prime-C12:0-secondary-C12:0(2-OH)|GlcNII-C3prime-C10:0|no AraN [extracellular] + 1,2-Dihexadecanoyl-sn-glycero-3-phosphocholine [periplasm] → Pseudomonas aeruginosa LPS - glycoform1||modified Lipid A|GlcNI-C2-C12:0-secondary-C12:0|GlcNI-C3|GlcNII-C2prime-C12:0-secondary-C12:0(2-OH)|GlcNII-C3prime-C10:0-secondary-C16:0|no AraN [extracellular] + 2-Acyl-sn-glycero-3-phosphocholine hexadecanoyl [periplasm]
   Genes: PA1343
   Note: PROTEIN_ASSOCIATION: PagP
PROTEIN_CLASS: 2.3.1.-
SOURCE: Curation
DGR: null
DGR_ERROR: null
KEGG: null
METACYC: null
BIGG: null
IMO1056: null
KEGG_PATHWAY: null
METACYC_PATHWAY: null
MODELSEED_PATHWAY: null
REFERENCES: null

196. Lipid A GlcNI C3 C10:0(3-OH) hydrolysis
   H2O [periplasm] + Pseudomonas aeruginosa LPS - glycoform1||modified Lipid A|GlcNI-C2-C12:0-secondary-C12:0(2-OH)|GlcNI-C3-C10:0|GlcNII-C2prime-C12:0-secondary-C12:0|GlcNII-C3prime-C10:0|GlcNI-C1-AraN GlcNII-C1prime-AraN [extracellular] → H+ [periplasm] + Pseudomonas aeruginosa LPS - glycoform1||modified Lipid A|GlcNI-C2-C12:0-secondary-C12:0(2-OH)|GlcNI-C3|GlcNII-C2prime-C12:0-secondary-C12:0|GlcNII-C3prime-C10:0|GlcNI-C1-AraN GlcNII-C1prime-AraN [extracellular] + (R)-3-hydroxydecanoate [periplasm]
   Genes: pagL [PA4661]
   Note: PROTEIN_ASSOCIATION: PagL
PROTEIN_CLASS: 3.1.-.-
SOURCE: Curation
DGR: null
DGR_ERROR: null
KEGG: null
METACYC: null
BIGG: null
IMO1056: null
KEGG_PATHWAY: null
METACYC_PATHWAY: null
MODELSEED_PATHWAY: null
REFERENCES: null

197. Lipid A GlcNII C3-prime palmitoyltransferase (PE, outer leaflet of ourter membrane)
   phosphatidylethanolamine dihexadecanoyl [periplasm] + Pseudomonas aeruginosa LPS - glycoform1||modified Lipid A|GlcNI-C2-C12:0-secondary-C12:0(2-OH)|GlcNI-C3|GlcNII-C2prime-C12:0-secondary-C12:0|GlcNII-C3prime-C10:0|GlcNI-C1-AraN GlcNII-C1prime-AraN [extracellular] → 2-Acyl-sn-glycero-3-phosphoethanolamine (n-C16:0) [periplasm] + Pseudomonas aeruginosa LPS - glycoform1||modified Lipid A|GlcNI-C2-C12:0-secondary-C12:0(2-OH)|GlcNI-C3|GlcNII-C2prime-C12:0-secondary-C12:0|GlcNII-C3prime-C10:0-secondary-C16:0|GlcNI-C1-AraN GlcNII-C1prime-AraN [extracellular]
   Genes: PA1343
   Note: PROTEIN_ASSOCIATION: PagP
PROTEIN_CLASS: 2.3.1.-
SOURCE: Curation
DGR: null
DGR_ERROR: null
KEGG: null
METACYC: null
BIGG: null
IMO1056: null
KEGG_PATHWAY: null
METACYC_PATHWAY: null
MODELSEED_PATHWAY: null
REFERENCES: null

198. Lipid A GlcNII C3-prime palmitoyltransferase (PG, outer leaflet of ourter membrane)
   Phosphatidylglycerol dihexadecanoyl [periplasm] + Pseudomonas aeruginosa LPS - glycoform1||modified Lipid A|GlcNI-C2-C12:0-secondary-C12:0(2-OH)|GlcNI-C3|GlcNII-C2prime-C12:0-secondary-C12:0|GlcNII-C3prime-C10:0|GlcNI-C1-AraN GlcNII-C1prime-AraN [extracellular] → 2-Acyl-sn-glycero-3-phosphoglycerol hexadecanoyl [periplasm] + Pseudomonas aeruginosa LPS - glycoform1||modified Lipid A|GlcNI-C2-C12:0-secondary-C12:0(2-OH)|GlcNI-C3|GlcNII-C2prime-C12:0-secondary-C12:0|GlcNII-C3prime-C10:0-secondary-C16:0|GlcNI-C1-AraN GlcNII-C1prime-AraN [extracellular]
   Genes: PA1343
   Note: PROTEIN_ASSOCIATION: PagP
PROTEIN_CLASS: 2.3.1.-
SOURCE: Curation
DGR: null
DGR_ERROR: null
KEGG: null
METACYC: null
BIGG: null
IMO1056: null
KEGG_PATHWAY: null
METACYC_PATHWAY: null
MODELSEED_PATHWAY: null
REFERENCES: null

199. Lipid A GlcNII C3-prime palmitoyltransferase (PC, outer leaflet of ourter membrane)
   Pseudomonas aeruginosa LPS - glycoform1||modified Lipid A|GlcNI-C2-C12:0-secondary-C12:0(2-OH)|GlcNI-C3|GlcNII-C2prime-C12:0-secondary-C12:0|GlcNII-C3prime-C10:0|GlcNI-C1-AraN GlcNII-C1prime-AraN [extracellular] + 1,2-Dihexadecanoyl-sn-glycero-3-phosphocholine [periplasm] → Pseudomonas aeruginosa LPS - glycoform1||modified Lipid A|GlcNI-C2-C12:0-secondary-C12:0(2-OH)|GlcNI-C3|GlcNII-C2prime-C12:0-secondary-C12:0|GlcNII-C3prime-C10:0-secondary-C16:0|GlcNI-C1-AraN GlcNII-C1prime-AraN [extracellular] + 2-Acyl-sn-glycero-3-phosphocholine hexadecanoyl [periplasm]
   Genes: PA1343
   Note: PROTEIN_ASSOCIATION: PagP
PROTEIN_CLASS: 2.3.1.-
SOURCE: Curation
DGR: null
DGR_ERROR: null
KEGG: null
METACYC: null
BIGG: null
IMO1056: null
KEGG_PATHWAY: null
METACYC_PATHWAY: null
MODELSEED_PATHWAY: null
REFERENCES: null

200. Lipid A GlcNI C3 C10:0(3-OH) hydrolysis
   H2O [periplasm] + Pseudomonas aeruginosa LPS - glycoform1||modified Lipid A|GlcNI-C2-C12:0-secondary-C12:0|GlcNI-C3-C10:0|GlcNII-C2prime-C12:0-secondary-C12:0|GlcNII-C3prime-C10:0|GlcNII-C1prime-AraN [extracellular] → H+ [periplasm] + Pseudomonas aeruginosa LPS - glycoform1||modified Lipid A|GlcNI-C2-C12:0-secondary-C12:0|GlcNI-C3|GlcNII-C2prime-C12:0-secondary-C12:0|GlcNII-C3prime-C10:0|GlcNII-C1prime-AraN [extracellular] + (R)-3-hydroxydecanoate [periplasm]
   Genes: pagL [PA4661]
   Note: PROTEIN_ASSOCIATION: PagL
PROTEIN_CLASS: 3.1.-.-
SOURCE: Curation
DGR: null
DGR_ERROR: null
KEGG: null
METACYC: null
BIGG: null
IMO1056: null
KEGG_PATHWAY: null
METACYC_PATHWAY: null
MODELSEED_PATHWAY: null
REFERENCES: null

201. Lipid A GlcNII C3-prime palmitoyltransferase (PE, outer leaflet of ourter membrane)
   phosphatidylethanolamine dihexadecanoyl [periplasm] + Pseudomonas aeruginosa LPS - glycoform1||modified Lipid A|GlcNI-C2-C12:0-secondary-C12:0|GlcNI-C3|GlcNII-C2prime-C12:0-secondary-C12:0|GlcNII-C3prime-C10:0|GlcNII-C1prime-AraN [extracellular] → 2-Acyl-sn-glycero-3-phosphoethanolamine (n-C16:0) [periplasm] + Pseudomonas aeruginosa LPS - glycoform1||modified Lipid A|GlcNI-C2-C12:0-secondary-C12:0|GlcNI-C3|GlcNII-C2prime-C12:0-secondary-C12:0|GlcNII-C3prime-C10:0-secondary-C16:0|GlcNII-C1prime-AraN [extracellular]
   Genes: PA1343
   Note: PROTEIN_ASSOCIATION: PagP
PROTEIN_CLASS: 2.3.1.-
SOURCE: Curation
DGR: null
DGR_ERROR: null
KEGG: null
METACYC: null
BIGG: null
IMO1056: null
KEGG_PATHWAY: null
METACYC_PATHWAY: null
MODELSEED_PATHWAY: null
REFERENCES: null

202. Lipid A GlcNII C3-prime palmitoyltransferase (PG, outer leaflet of ourter membrane)
   Phosphatidylglycerol dihexadecanoyl [periplasm] + Pseudomonas aeruginosa LPS - glycoform1||modified Lipid A|GlcNI-C2-C12:0-secondary-C12:0|GlcNI-C3|GlcNII-C2prime-C12:0-secondary-C12:0|GlcNII-C3prime-C10:0|GlcNII-C1prime-AraN [extracellular] → 2-Acyl-sn-glycero-3-phosphoglycerol hexadecanoyl [periplasm] + Pseudomonas aeruginosa LPS - glycoform1||modified Lipid A|GlcNI-C2-C12:0-secondary-C12:0|GlcNI-C3|GlcNII-C2prime-C12:0-secondary-C12:0|GlcNII-C3prime-C10:0-secondary-C16:0|GlcNII-C1prime-AraN [extracellular]
   Genes: PA1343
   Note: PROTEIN_ASSOCIATION: PagP
PROTEIN_CLASS: 2.3.1.-
SOURCE: Curation
DGR: null
DGR_ERROR: null
KEGG: null
METACYC: null
BIGG: null
IMO1056: null
KEGG_PATHWAY: null
METACYC_PATHWAY: null
MODELSEED_PATHWAY: null
REFERENCES: null

203. Lipid A GlcNII C3-prime palmitoyltransferase (PC, outer leaflet of ourter membrane)
   Pseudomonas aeruginosa LPS - glycoform1||modified Lipid A|GlcNI-C2-C12:0-secondary-C12:0|GlcNI-C3|GlcNII-C2prime-C12:0-secondary-C12:0|GlcNII-C3prime-C10:0|GlcNII-C1prime-AraN [extracellular] + 1,2-Dihexadecanoyl-sn-glycero-3-phosphocholine [periplasm] → Pseudomonas aeruginosa LPS - glycoform1||modified Lipid A|GlcNI-C2-C12:0-secondary-C12:0|GlcNI-C3|GlcNII-C2prime-C12:0-secondary-C12:0|GlcNII-C3prime-C10:0-secondary-C16:0|GlcNII-C1prime-AraN [extracellular] + 2-Acyl-sn-glycero-3-phosphocholine hexadecanoyl [periplasm]
   Genes: PA1343
   Note: PROTEIN_ASSOCIATION: PagP
PROTEIN_CLASS: 2.3.1.-
SOURCE: Curation
DGR: null
DGR_ERROR: null
KEGG: null
METACYC: null
BIGG: null
IMO1056: null
KEGG_PATHWAY: null
METACYC_PATHWAY: null
MODELSEED_PATHWAY: null
REFERENCES: null

Subsystem: Lipopolysaccharide biosynthesis